Generated by homology with MetaCyc database (JunGeng/Microbiota-D3): ethylene biosynthesis V (engineered)
Organism: Faecalibacterium prausnitzii
4 reactions and 4 genes.

reaction | equation | compartment | EC | gene rule | PMID
CITSYN-RXN: citrate synthase | acetyl-CoA + oxaloacetate + H2O -> citrate + CoA + H+ | system | 2.3.3.16, 2.3.3.1 | WP_005931146.1 | -
3PGAREARR-RXN: 2,3-bisphosphoglycerate-independent phosphoglycerate mutase;2,3-bisphosphoglycerate-dependent phosphoglycerate mutase;cofactor-independent phosphoglycerate mutase | 2-phospho-D-glycerate <-> 3-phospho-D-glycerate | system | 5.4.2.12 | WP_005931058.1 | -
2PGADEHYDRAT-RXN: enolase;phosphoglycerate enolase;phosphopyruvate hydratase | 2-phospho-D-glycerate <-> phosphoenolpyruvate + H2O | system | 4.2.1.11 | WP_005931378.1 | -
ISOCITDEH-RXN: isocitrate dehydrogenase;NADP-dependent isocitrate dehydrogenase;NADP+-dependent isocitrate dehydrogenase | NADP+ + D-threo-isocitrate <-> 2-oxoglutarate + CO2 + NADPH | system | 1.1.1.42 | WP_005930182.1 | -